One subsystem of 777.26 (emmamglass/PATHGENN), a genome-scale metabolic model of Coxiella burnetii: 17 reactions and 12 genes.
The model file names no subsystems; reactions are grouped by the subsystem or pathway that their identifiers have in BiGG, VMH, KEGG or MetaCyc, so a group may be only a fragment of its pathway.
Identifiers like cbu:CBU_2090 are KEGG genes, often of other species, which seem to stand in for this genome's matching genes.

1. HPROa, EC 1.5.1.2
   trans-4-Hydroxy-L-proline + NAD <=> 3-Hydroxy-L-1-pyrroline-5-carboxylate + NADH + 2 H+  (cytosol)
   Genes: cbu:CBU_2090

2. L-hydroxyproline dehydrogenase (NADP), EC 1.5.1.2
   NADP + trans-4-Hydroxy-L-proline <=> NADPH + 2 H+ + 3-Hydroxy-L-1-pyrroline-5-carboxylate  (cytosol)
   Genes: cbu:CBU_2090

3. Agmatinase, EC 3.5.3.11
   Agmatine + H2O => Urea + Putrescine  (cytosol)
   Genes: cbu:CBU_0720

4. Acetyl-Coa:Putrescine N-Acetyltransferase, EC 2.3.1.57
   Putrescine + Acetyl-CoA => N-Acetylputrescine + CoA + H+  (cytosol)
   Genes: cbu:CBU_1678

5. Putrescine:oxygen oxidoreductase (deaminating), EC 1.4.3.10, 1.4.3.22
   H2O + O2 + Putrescine => H2O2 + 4-Aminobutanal + NH3  (cytosol)
   Genes: tpr:Tpau_0682

6. 4-Guanidinobutanamide amidohydrolase, EC 3.5.1.4
   4-Guanidinobutanamide + H2O => 4-Guanidinobutanoate + NH3  (cytosol)
   Genes: lagg:B0E33_10030

7. L-Ornithine Ammonia-Lyase (Cyclizing; L-Proline-Forming), EC 4.3.1.12
   Ornithine => L-Proline + NH3  (cytosol)
   Genes: cbu:CBU_1727

8. 1-pyrroline-5-carboxylate reductase, EC 1.5.1.2
   L-Proline + NADP <=> 1-Pyrroline-5-carboxylate + NADPH + 2 H+  (cytosol)
   Genes: cbu:CBU_2090

9. 1-pyrroline-5-carboxylate reductase, EC 1.5.1.2
   NAD + L-Proline <=> NADH + 2 H+ + 1-Pyrroline-5-carboxylate  (cytosol)
   Genes: cbu:CBU_2090

10. L-erythro-4-Hydroxyglutamate:2-oxoglutarate aminotransferase, EC 2.6.1.1, 2.6.1.23
   (2S,4R)-2-amino-4-hydroxypentanedioate + 2-Oxoglutarate <=> (2R)-2-hydroxy-4-oxopentanedioate + L-Glutamate  (cytosol)
   Genes: cbs:COXBURSA331_A0630

11. L-Glutamate 5-semialdehyde:NAD+ oxidoreductase, EC 1.2.1.88, 1.5.1.12
   L-Glutamate5-semialdehyde + H2O + NAD <=> NADH + L-Glutamate + 2 H+  (cytosol)
   Genes: cbu:CBU_0629

12. L-Ornithine:2-oxo-acid aminotransferase, EC 2.6.1.13
   2-Oxoglutarate + Ornithine <=> L-Glutamate + L-Glutamate5-semialdehyde  (cytosol)
   Genes: gma:AciX8_1967

13. AtPAO1, EC 1.5.3.16, 1.5.3.17
   Spermine + H2O + O2 => Spermidine + 3-Aminopropanal + H2O2  (cytosol)
   Genes: cbd:CBUD_1418

14. Polyamine:Oxygen Oxidoreductase (3-Aminopropanal Or 3-Acetamidopropanal-Forming), EC 1.5.3.17
   H2O + O2 + Spermidine => H2O2 + Putrescine + 3-Aminopropanal  (cytosol)
   Genes: cbd:CBUD_1418

15. L-erythro-4-Hydroxyglutamate:NAD+ oxidoreductase, EC 1.5.1.12, 1.5.99.8
   4-Hydroxy-L-glutamate + NADH + 2 H+ <=> L-4-Hydroxyglutamatesemialdehyde + H2O + NAD  (cytosol)
   Genes: cbu:CBU_0629

16. Ornithine Decarboxylase, EC 4.1.1.17
   Ornithine + H+ => CO2 + Putrescine  (cytosol)
   Genes: cbs:COXBURSA331_A0840 or nsh:GXM_10276

17. L-Arginine iminohydrolase, EC 3.5.3.6
   H2O + L-Arginine => Citrulline + NH3  (cytosol)

Subsystem: Arginine and proline metabolism